A KEGG organism pathway
Organism: Paenibacillus lycopersici (Prokaryotes > Bacteria > Bacilli > Paenibacillus)
Derived from the reference map by orthology, which does not show that the pathway is active here.

Reaction sequence 1
1. Nitrate => Nitrite. Nitrite + Acceptor + H2O <=> Nitrate + Reduced acceptor (R00798, EC 1.7.99.-). Catalysed by assimilatory nitrate reductase catalytic subunit: GXP70_17270, GXP70_24710.
2. Nitrite => Ammonia. Ammonia + 2 H2O + 6 Oxidized ferredoxin <=> Nitrite + 6 Reduced ferredoxin + 6 H+ (R00790, EC 1.7.7.1). Catalysed by ferredoxin-nitrite reductase: GXP70_27920. Alternatively: Ammonia + 3 NAD+ + 2 H2O <=> Nitrite + 3 NADH + 3 H+ (R00787, EC 1.7.1.4). Catalysed by nitrite reductase [NAD(P)H] small subunit: nirD (GXP70_17250), nirD (GXP70_24725); nitrite reductase [NAD(P)H] large subunit: GXP70_17255, GXP70_24715, GXP70_24730. Alternatively: Ammonia + 3 NADP+ + 2 H2O <=> Nitrite + 3 NADPH + 3 H+ (R00789, EC 1.7.1.4). Catalysed by nitrite reductase [NAD(P)H] small subunit: nirD; nitrite reductase [NAD(P)H] large subunit: GXP70_17255, GXP70_24715, GXP70_24730.

The pathway described above: Nitrogen cycle - Paenibacillus lycopersici
KEGG pathway plyc01310
Class: Pathway map

Modules complete in this genome
- Assimilatory nitrate reduction, nitrate => ammonia (M00531)
